Pathway: Glycerolipid metabolism - Chlamydia pecorum P787
KEGG pathway cpec00561
Organism: Chlamydia pecorum P787 (Prokaryotes > Bacteria > Chlamydiota > Chlamydia)
Derived from the reference map by orthology, which does not show that the pathway is active here.
Class: Metabolism > Lipid metabolism

Triacylglycerol biosynthesis (module M00089, partly present):
(1) sn-Glycerol 3-phosphate => 1-Acyl-sn-glycerol 3-phosphate. sn-Glycerol 3-phosphate + Acyl-CoA <=> 1-Acyl-sn-glycerol 3-phosphate + CoA (R00851, EC 2.3.1.15). Catalysed by glycerol-3-phosphate O-acyltransferase: CPE3_0771.
(2) 1-Acyl-sn-glycerol 3-phosphate => Phosphatidate. Phosphatidate + CoA <=> 1-Acyl-sn-glycerol 3-phosphate + Acyl-CoA (R02241, EC 2.3.1.51). Catalysed by 1-acyl-sn-glycerol-3-phosphate acyltransferase: CPE3_0178, CPE3_0803.
(3) Phosphatidate => 1,2-Diacyl-sn-glycerol. Reaction R02239. No gene is listed for this step.
(4) 1,2-Diacyl-sn-glycerol => Triacylglycerol. Reaction R02251. No gene is listed for this step.

Further reactions:
Acyl-[acyl-carrier protein] => Acyl phosphate. Acyl-[acyl-carrier protein] + Orthophosphate <=> Acyl phosphate + Acyl-carrier protein (R12240, EC 2.3.1.274). Catalysed by phosphate acyltransferase: plsX (CPE3_0768).
